glucosinolate biosynthesis from phenylalanine in an organism or community that the file does not name
Subsystem of L_lactis_3A (DriesClose/Validation-PaRMMoSaHN), a genome-scale metabolic model of an organism or community that the file does not name. It holds 7 reactions and 3 genes.

1. L-Cysteine hydrogen-sulfide-lyase (deaminating; pyruvate-forming), EC 4.4.1.1, 4.2.1.15
   H2O + L-Cysteine => H+ + Pyruvate + NH3 + H2S  (cytosol)
   Genes: EABAIN_00305 or EABAIN_04230 or EABAIN_10765
   KEGG R00782; MetaNetX MNXR96994

2. L-Cystine L-Cysteine-lyase (deaminating), EC 4.4.1.1, 4.2.1.15
   H2O + L-Cystine <=> Pyruvate + NH3 + Thiocysteine  (cytosol)
   Genes: EABAIN_00305 or EABAIN_04230 or EABAIN_10765
   KEGG R02408; MetaNetX MNXR96943

3. Cystathionine L-homocysteine-lyase (deaminating), EC 4.4.1.13, 4.4.1.6, 4.4.1.8
   H2O + Cystathionine => Pyruvate + NH3 + Homocysteine  (cytosol)
   Genes: EABAIN_00305 or EABAIN_04230

4. Selenocystathionine L-homocysteine-lyase (deaminating), EC 4.4.1.13, 4.4.1.6, 4.4.1.8
   H2O + Selenocystathionine => Pyruvate + NH3 + Selenohomocysteine  (cytosol)
   Genes: EABAIN_00305 or EABAIN_04230
   KEGG R04941; MetaNetX MNXR104316

5. S-Alkyl-L-cysteine alkylthiol-lyase (deaminating), EC 4.4.1.13, 4.4.1.6, 4.4.1.8
   H2O + H+ + S-Alkyl-L-cysteine => Pyruvate + NH3 + Alkyl thiol  (cytosol)
   Genes: EABAIN_00305 or EABAIN_04230
   KEGG R02953; MetaNetX MNXR107849

6. RS-CH2-CH(NH3+)COO- thiol-lyase (deaminating), EC 4.4.1.13, 4.4.1.6, 4.4.1.8
   H2O + H+ + S-Aryl-L-cysteine => Pyruvate + NH3 + RSH  (cytosol)
   Genes: EABAIN_00305 or EABAIN_04230
   KEGG R03528; MetaNetX MNXR108231

7. L-cystathionine L-homocysteine-lyase (deaminating; pyruvate-forming), EC 4.4.1.13, 4.4.1.6, 4.4.1.8
   H2O + (2R)-2-azaniumyl-4-{[(2R)-2-azaniumyl-2-carboxylatoethyl]sulfanyl}butanoate => Pyruvate + NH3 + Homocysteine  (cytosol)
   Genes: EABAIN_00305 or EABAIN_04230